Gut microbiome atlas model msp_0689: Chlorocyclohexane and chlorobenzene degradation
Organism: Clostridiales bacterium UBA1701 / Clostridia bacterium CIM:MAG 26 (metagenomic species pangenome msp_0689)
5 reactions.
The model file names no subsystems; reactions are grouped by the subsystem or pathway that their identifiers have in BiGG, VMH, KEGG or MetaCyc, so a group may be only a fragment of its pathway.

- H2O + Chloroacetic acid ⇌ H+ + Cl- + Glycolate in the cytosol. Chloroacetic acid halidohydrolase (EC 3.8.1.2, 3.8.1.3), no gene assigned.
- H2O + 1,3,4,6-Tetrachloro-1,4-cyclohexadiene ⇌ H+ + Cl- + 2,4,5-Trichloro-2,5-cyclohexadiene-1-ol in the cytosol. 1,3,4,6-Tetrachloro-1,4-cyclohexadiene chlorohydrolase (EC 3.8.1.5), no gene assigned.
- H2O + 2,4,5-Trichloro-2,5-cyclohexadiene-1-ol ⇌ H+ + Cl- + 2,5-Dichloro-2,5-cyclohexadiene-1,4-diol in the cytosol. rxn03671 (EC 3.8.1.5), no gene assigned.
- H2O + beta-BHC ⇌ H+ + Cl- + beta-2,3,4,5,6-Pentachlorocyclohexanol in the cytosol. beta-hexachlorocyclohexane halidohydrolase (EC 3.8.1.5), no gene assigned.
- H2O + beta-2,3,4,5,6-Pentachlorocyclohexanol ⇌ H+ + Cl- + beta-2,3,5,6-Tetrachloro-1,4-cyclohexanediol in the cytosol. beta-2,3,4,5,6-Pentachlorocyclohexanol halidohydrolase (EC 3.8.1.5), no gene assigned.